# Cardiolipin Biosynthesis CL(22:6(4Z,7Z,10Z,13Z,16Z,19Z)/16:1(9Z)/16:1(9Z)/22:5(4Z,7Z,10Z,13Z,16Z)) (SMP0317198)

Organism: Mus musculus
Category: Metabolite Pathway / Metabolic

## Summary
Cardiolipin (CL) is an important component of the inner mitochondrial membrane where it constitutes about 20% of the total lipid composition. It is essential for the optimal function of numerous enzymes that are involved in mitochondrial energy metabolism (Wikipedia). Cardiolipin biosynthesis occurs mainly in the mitochondria, but there also exists an alternative synthesis route for CDP-diacylglycerol that takes place in the endoplasmic reticulum. This second route may supplement this pathway. All membrane-localized enzymes are coloured dark green in the image. First, dihydroxyacetone phosphate (or glycerone phosphate) from glycolysis is used by the cytosolic enzyme glycerol-3-phosphate dehydrogenase [NAD(+)] to synthesize sn-glycerol 3-phosphate. Second, the mitochondrial outer membrane enzyme glycerol-3-phosphate acyltransferase esterifies an acyl-group to the sn-1 position of sn-glycerol 3-phosphate to form 1-acyl-sn-glycerol 3-phosphate (lysophosphatidic acid or LPA). Third, the enzyme 1-acyl-sn-glycerol-3-phosphate acyltransferase converts LPA into phosphatidic acid (PA or 1,2-diacyl-sn-glycerol 3-phosphate) by esterifying an acyl-group to the sn-2 position of the glycerol backbone. PA is then transferred to the inner mitochondrial membrane to continue cardiolipin synthesis. Fourth, magnesium-dependent phosphatidate cytidylyltransferase catalyzes the conversion of PA into CDP-diacylglycerol. Fifth, CDP-diacylglycerol--glycerol-3-phosphate 3-phosphatidyltransferase synthesizes phosphatidylglycerophosphate (PGP). Sixth, phosphatidylglycerophosphatase and protein-tyrosine phosphatase dephosphorylates PGP to form phosphatidylglycerol (PG). Last, cardiolipin synthase catalyzes the synthesis of cardiolipin by transferring a phosphatidyl group from a second CDP-diacylglycerol to PG. It requires a divalent metal cation cofactor.

## Proteins
Glycerol-3-phosphate dehydrogenase [NAD(+)], cytoplasmic (Gpd1, P13707); Glycerol-3-phosphate dehydrogenase [NAD(+)], cytoplasmic (Gpd1, Q5DTS5); 1-Acyl-sn-glycerol-3-phosphate acyltransferase epsilon (Agpat5, Q9D1E8); 1-acyl-sn-glycerol-3-phosphate acyltransferase epsilon (Agpat5, Q8CGN6); Phosphatidate cytidylyltransferase 2 (Cds2, Q99L43); Phosphatidate cytidylyltransferase 2 (Cds2, Q6NSU1); CDP-diacylglycerol--glycerol-3-phosphate 3-phosphatidyltransferase, mitochondrial (Pgs1, Q8BHF7); CDP-diacylglycerol--glycerol-3-phosphate 3-phosphatidyltransferase, mitochondrial (Pgs1, Q8R4R7); Phosphatidylglycerophosphatase and protein-tyrosine phosphatase 1 (Ptpmt1, Q66GT5); Phosphatidylglycerophosphatase and protein-tyrosine phosphatase 1 (Ptpmt1, Q9D622); Glycerol-3-phosphate acyltransferase; Cardiolipin synthase

## Genes in the diagram
Gpam, Crls1

## Metabolites
CDP-DG(16:1(9Z)/22:5(4Z,7Z,10Z,13Z,16Z)); CDP-DG(22:6(4Z,7Z,10Z,13Z,16Z,19Z)/16:1(9Z)); Coenzyme A; Cytidine monophosphate; Cytidine triphosphate; Dihydroxyacetone phosphate; Docosahexaenoyl-CoA; Glycerol 3-phosphate; Hydrogen Ion; LysoPA(22:6(4Z,7Z,10Z,13Z,16Z,19Z)/0:0); NAD; NADH; PA(22:6(4Z,7Z,10Z,13Z,16Z,19Z)/16:1(9Z)); Palmitoleyl-CoA; PG(16:0/16:0); PGP(22:6(4Z,7Z,10Z,13Z,16Z,19Z)/16:1(9Z)); Phosphate; Pyrophosphate; Water

## Reactions among these elements
1. Dihydroxyacetone phosphate + NADH => Glycerol 3-phosphate + NAD; enzyme: Glycerol-3-phosphate dehydrogenase [NAD(+)], cytoplasmic (Gpd1)
2. Docosahexaenoyl-CoA + Glycerol 3-phosphate => Coenzyme A + LysoPA(22:6(4Z,7Z,10Z,13Z,16Z,19Z)/0:0); enzyme: Glycerol-3-phosphate acyltransferase (Gpam)
3. LysoPA(22:6(4Z,7Z,10Z,13Z,16Z,19Z)/0:0) + Palmitoleyl-CoA => PA(22:6(4Z,7Z,10Z,13Z,16Z,19Z)/16:1(9Z)) + Coenzyme A; enzyme: 1-Acyl-sn-glycerol-3-phosphate acyltransferase epsilon (Agpat5)
4. Cytidine triphosphate + PA(22:6(4Z,7Z,10Z,13Z,16Z,19Z)/16:1(9Z)) => Pyrophosphate + CDP-DG(22:6(4Z,7Z,10Z,13Z,16Z,19Z)/16:1(9Z)); enzyme: Phosphatidate cytidylyltransferase 2 (Cds2)
5. CDP-DG(22:6(4Z,7Z,10Z,13Z,16Z,19Z)/16:1(9Z)) + Glycerol 3-phosphate => PGP(22:6(4Z,7Z,10Z,13Z,16Z,19Z)/16:1(9Z)) + Cytidine monophosphate; enzyme: CDP-diacylglycerol--glycerol-3-phosphate 3-phosphatidyltransferase, mitochondrial (Pgs1)

## References
PMID 3027100, PMID 3755721, PMID 3015943, PMID 1721057, PMID 16682971, PMID 16141072